One subsystem of KBase model GCF_000015025.1, a genome-scale metabolic model of Acidothermus cellulolyticus 11B: 12 reactions and 3 genes.
The model file names no subsystems; reactions are grouped by the subsystem or pathway that their identifiers have in BiGG, VMH, KEGG or MetaCyc, so a group may be only a fragment of its pathway.

- 2-Oxoglutarate + L-Tyrosine ⇌ L-Glutamate + p-hydroxyphenylpyruvate in the cytosol. L-Tyrosine:2-oxoglutarate aminotransferase (EC 2.6.1.1, 2.6.1.5, 2.6.1.57), encoded by ACEL_RS01525 or (ACEL_RS00190 and ACEL_RS05450). KEGG R00734.
- S-Adenosyl-L-methionine + 2-Octaprenyl-6-hydroxyphenol → S-Adenosyl-homocysteine + H+ + 2-Octaprenyl-6-methoxyphenol in the cytosol. S-adenosyl-L-methionine:3-(all-trans-octaprenyl)benzene-1,2-diol 2-O-methyltransferase (EC 2.1.1.222), no gene assigned. KEGG R04988.
- S-Adenosyl-L-methionine + 2-Octaprenyl-6-methoxy-1,4-benzoquinone → S-Adenosyl-homocysteine + H+ + 2-Octaprenyl-3-methyl-6-methoxy-1,4-benzoquinone in the cytosol. rxn03397_c0 (EC 2.1.1.201), no gene assigned. KEGG R04990.
- NADPH + O2 + H+ + 2-Octaprenyl-3-methyl-6-methoxy-1,4-benzoquinone → H2O + NADP + 2-Octaprenyl-3-methyl-5-hydroxy-6-methoxy-1,4-benzoquinone in the cytosol. 2-Octaprenyl-3-methyl-6-methoxy-1,4-benzoquinone ,NADPH2:oxygen oxidoreductase (EC 1.14.13.-), no gene assigned. KEGG R06146.
- S-Adenosyl-L-methionine + 2-Octaprenyl-3-methyl-5-hydroxy-6-methoxy-1,4-benzoquinone → S-Adenosyl-homocysteine + H+ + Ubiquinone-8 in the cytosol. 3-demethylubiquinone-9 3-o-methyltransferase (EC 2.1.1.64), no gene assigned. KEGG R05614.
- SHCHC → H2O + Succinylbenzoate in the cytosol. (1R,6R)-6-hydroxy-2-succinylcyclohexa-2,4-diene-1-carboxylate hydrolyase (2-succinylbenzoate-forming) (EC 4.2.1.113), no gene assigned. KEGG R04031.
- ATP + CoA + Succinylbenzoate → PPi + AMP + H+ + Succinylbenzoyl-CoA in the cytosol. O-Succinylbenzoate:CoA ligase (AMP-forming) (EC 6.2.1.26), no gene assigned. KEGG R04030.
- Succinylbenzoyl-CoA → CoA + 1-4-Dihydroxy-2-naphthoate in the cytosol. O-Succinylbenzoyl-CoA 1,4-dihydroxy-2-naphthoate-lyase (EC 4.1.3.36), no gene assigned. KEGG R04150.
- Chorismate → Pyruvate + 4-Hydroxybenzoate in the cytosol. chorismate pyruvate-lyase (4-hydroxybenzoate-forming) (EC 4.1.3.40), no gene assigned. KEGG R01302.
- 4-Hydroxybenzoate + Farnesylfarnesylgeraniol → PPi + H+ + 3-Octaprenyl-4-hydroxybenzoate in the cytosol. all-trans-octaprenyl-diphosphate:4-hydroxybenzoate 3-octaprenyltransferase (EC 2.5.1.-, 2.5.1.39), no gene assigned. KEGG R05615.
- H+ + 3-Octaprenyl-4-hydroxybenzoate → CO2 + 2-Octaprenylphenol in the cytosol. 3-octaprenyl-4-hydroxybenzoate carboxy-lyase (EC 4.1.1.-), no gene assigned. KEGG R04986.
- Chorismate → Isochorismate in the cytosol. Chorismate hydroxymutase (EC 5.4.4.2, 5.4.99.6), no gene assigned. KEGG R01717.

Subsystem: Ubiquinone and other terpenoid-quinone biosynthesis